Organism: Mus musculus
Category: Metabolic

Summary
A triglyceride (TG, triacylglycerol, TAG, or triacylglyceride) is an ester derived from glycerol and three fatty acids. Triglycerides are the main constituents of body fat in humans and other animals, as well as vegetable fat. They are also present in the blood to enable the bidirectional transference of adipose fat and blood glucose from the liver, and are a major component of human skin oils (Wikipedia). De novo biosynthesis of triglycerides is also known as the phosphatidic acid pathway, and it is mainly associated with the liver and adipose tissue. All membrane-localized enzymes are coloured dark green in the image. First, dihydroxyacetone phosphate (or glycerone phosphate) from glycolysis is used by the cytosolic enzyme glycerol-3-phosphate dehydrogenase [NAD(+)] to synthesize sn-glycerol 3-phosphate. Second, the mitochondrial outer membrane enzyme glycerol-3-phosphate acyltransferase esterifies an acyl-group to the sn-1 position of sn-glycerol 3-phosphate to form 1-acyl-sn-glycerol 3-phosphate (lysophosphatidic acid or LPA). The next three steps are localized to the endoplasmic reticulum membrane. The enzyme 1-acyl-sn-glycerol-3-phosphate acyltransferase converts LPA into phosphatidic acid (1,2-diacyl-sn-glycerol 3-phosphate) by esterifying an acyl-group to the sn-2 position of the glycerol backbone. Next, magnesium-dependent phosphatidate phosphatase catalyzes the conversion of phosphatidic acid into diacylglycerol. Last, the enzyme diacylglycerol O-acyltransferase synthesizes triacylglycerol from diacylglycerol and a fatty acyl-CoA.

Proteins
Diacylglycerol O-acyltransferase 1 (Dgat1, Q9Z2A7); Glycerol-3-phosphate acyltransferase 1, mitochondrial (Gpam, Q61586); Phosphatidate phosphatase LPIN1 (Lpin1, Q91ZP3); 1-acyl-sn-glycerol-3-phosphate acyltransferase beta (Agpat2, Q8K3K7); Glycerol-3-phosphate dehydrogenase [NAD(+)], cytoplasmic (Gpd1, P13707)

Metabolites
Coenzyme A; DG(18:2(9Z,12Z)/22:5(4Z,7Z,10Z,13Z,16Z)/0:0); Dihydroxyacetone phosphate; Docosahexaenoyl-CoA; Glycerol 3-phosphate; Hydrogen Ion; LPA(18:2(9Z,12Z)/0:0); Linoleoyl-CoA; NAD; NADH; Osbondoyl-CoA; PA(18:2(9Z,12Z)/22:5(4Z,7Z,10Z,13Z,16Z)); Phosphate; TG(18:2(9Z,12Z)/22:5(4Z,7Z,10Z,13Z,16Z)/22:6(4Z,7Z,10Z,13Z,16Z,19Z)); Water

Steps
1. NADH + Dihydroxyacetone phosphate + Hydrogen Ion => NAD + Glycerol 3-phosphate; enzyme: Glycerol-3-phosphate dehydrogenase [NAD(+)], cytoplasmic (Gpd1)
2. Linoleoyl-CoA + Glycerol 3-phosphate => Coenzyme A + LPA(18:2(9Z,12Z)/0:0); enzyme: Glycerol-3-phosphate acyltransferase 1, mitochondrial (Gpam)
3. Transport: LPA(18:2(9Z,12Z)/0:0) [Mitochondrial Outer Membrane] => LPA(18:2(9Z,12Z)/0:0) [Endoplasmic Reticulum Membrane]
4. Osbondoyl-CoA + LPA(18:2(9Z,12Z)/0:0) => Coenzyme A + PA(18:2(9Z,12Z)/22:5(4Z,7Z,10Z,13Z,16Z)); enzyme: 1-acyl-sn-glycerol-3-phosphate acyltransferase beta (Agpat2)
5. Water + PA(18:2(9Z,12Z)/22:5(4Z,7Z,10Z,13Z,16Z)) => DG(18:2(9Z,12Z)/22:5(4Z,7Z,10Z,13Z,16Z)/0:0) + Phosphate; enzyme: Phosphatidate phosphatase LPIN1 (Lpin1)
6. Docosahexaenoyl-CoA + DG(18:2(9Z,12Z)/22:5(4Z,7Z,10Z,13Z,16Z)/0:0) => Coenzyme A + TG(18:2(9Z,12Z)/22:5(4Z,7Z,10Z,13Z,16Z)/22:6(4Z,7Z,10Z,13Z,16Z,19Z)); enzyme: Diacylglycerol O-acyltransferase 1 (Dgat1)

Linked pathways
Glycolysis via Dihydroxyacetone phosphate

Pathway: De Novo Triacylglycerol Biosynthesis TG(18:2(9Z,12Z)/22:5(4Z,7Z,10Z,13Z,16Z)/22:6(4Z,7Z,10Z,13Z,16Z,19Z)) (SMP0066844, PW067854)